model_Bpertussis_diamond_auto (BioSystemsUM/merlinv4_paper): Tryptophan metabolism
Organism: an organism or community that the file does not name
15 reactions and 18 genes.

- H2O + 3-Hydroxy-L-kynurenine <-> L-Alanine + 3-Hydroxyanthranilate in the inside. 3-Hydroxy-L-kynurenine + H2O <=> 3-Hydroxyanthranilate + L-Alanine (EC 3.7.1.3), encoded by BP0553.
- H2O + L-Kynurenine <-> Anthranilate + L-Alanine in the inside. L-Kynurenine + H2O <=> Anthranilate + L-Alanine (EC 3.7.1.3), encoded by BP0553.
- H2O + L-Formylkynurenine <-> Formylanthranilate + L-Alanine in the inside. L-Formylkynurenine + H2O <=> Formylanthranilate + L-Alanine (EC 3.7.1.3), encoded by BP0553.
- H2O + Formylanthranilate <-> Anthranilate + Formate in the inside. Formylanthranilate + H2O <=> Formate + Anthranilate (EC 3.5.1.9), encoded by BP0300 or BP1234.
- H2O + 5-Hydroxy-N-formylkynurenine <-> Formate + 5-Hydroxykynurenine in the inside. 5-Hydroxy-N-formylkynurenine + H2O <=> 5-Hydroxykynurenine + Formate (EC 3.5.1.9), encoded by BP0300 or BP1234.
- H2O + L-Formylkynurenine <-> Formate + L-Kynurenine in the inside. L-Formylkynurenine + H2O <=> Formate + L-Kynurenine (EC 3.5.1.9), encoded by BP1234 or BP0300.
- 4 Oxygen + 2 3-Hydroxyanthranilate <-> 2 H+ + 2 Superoxide + Cinnavalininate + 2 Hydrogen peroxide in the inside. 2 3-Hydroxyanthranilate + 4 Oxygen <=> Cinnavalininate + 2 Superoxide + 2 Hydrogen peroxide + 2 H+ (EC 1.11.1.21, 1.11.1.6), encoded by BP3852.
- NAD+ + (S)-3-Hydroxybutanoyl-CoA <-> H+ + Acetoacetyl-CoA + NADH in the inside. (S)-3-Hydroxybutanoyl-CoA + NAD+ <=> Acetoacetyl-CoA + NADH + H+ (EC 1.1.1.35), encoded by BP2770.
- (S)-3-Hydroxybutanoyl-CoA <-> H2O + Crotonoyl-CoA in the inside. (S)-3-Hydroxybutanoyl-CoA <=> Crotonoyl-CoA + H2O (EC 4.2.1.17), encoded by BP2677 or BP1782 or BP1808 or BP3198 or BP3277 or BP0309.
- Electron-transferring flavoprotein + Glutaryl-CoA <-> Crotonoyl-CoA + Reduced electron-transferring flavoprotein + CO2 in the inside. Glutaryl-CoA + Electron-transferring flavoprotein <=> Crotonoyl-CoA + Reduced electron-transferring flavoprotein + CO2 (EC 1.3.8.6), encoded by BP1537.
- Indole-3-acetaldehyde + H2O + NAD+ <-> H+ + NADH + Indole-3-acetate in the inside. Indole-3-acetaldehyde + NAD+ + H2O <=> Indole-3-acetate + NADH + H+ (EC 1.2.1.3), encoded by BP2157 or BP2303 or BP0465.
- H2O + (Indol-3-yl)acetamide <-> Ammonia + Indole-3-acetate in the inside. (Indol-3-yl)acetamide + H2O <=> Indole-3-acetate + Ammonia (EC 3.5.1.4), encoded by BP1516.
- Oxygen + L-Tryptophan <-> L-Formylkynurenine in the inside. L-Tryptophan + Oxygen <=> L-Formylkynurenine (EC 1.13.11.52, 1.13.11.11), encoded by BP1233.
- H2O + NAD+ + 5-Hydroxyindoleacetaldehyde <-> 5-Hydroxyindoleacetate + H+ + NADH in the inside. 5-Hydroxyindoleacetaldehyde + NAD+ + H2O <=> 5-Hydroxyindoleacetate + H+ + NADH (EC 1.2.1.3), encoded by BP2157 or BP0465 or BP2303.
- NAD+ + 2-Oxoadipate + CoA <-> H+ + NADH + Glutaryl-CoA + CO2 in the inside. 2-Oxoadipate + CoA + NAD+ <=> Glutaryl-CoA + CO2 + NADH + H+ (EC 1.2.4.2, 2.3.1.61, 1.8.1.4), encoded by BP1729.

Genes: BP1537, BP0553, BP0300, BP1234, BP2770, BP2677, BP1782, BP1808, BP3198, BP3277, BP0309, BP3852, BP2157, BP2303, BP0465, BP1233, BP1516, BP1729